SRR9275513.asm1 (Gibbons-Lab/2021_microbiome_course_data): Carbohydrates and related molecules
Organism: an organism or community that the file does not name
8 reactions and 5 genes.
The model file names no subsystems; reactions are grouped by the subsystem or pathway that their identifiers have in BiGG, VMH, KEGG or MetaCyc, so a group may be only a fragment of its pathway.

- Starch -> Dextrin in the extracellular space. Alpha amylase (EC 3.2.1.1), encoded by k141_28_1.
- L-Arabinose + H+ + NADPH <-> L Arabinitol + NADP+ in the cytosol. Arabinose reductase (EC 1.1.1.2, 1.1.1.21), encoded by k141_88_44.
- ATP + D Gluconate <-> 6-Phospho-D-gluconate + ADP + H+ in the cytosol. Gluconokinase (EC 2.7.1.12), no gene assigned.
- Alpha L Arabinan + 3 H2O -> 3 L-Arabinose in the extracellular space. Alpha N arabinofuranosidase, encoded by k141_146_3.
- 2-Methylcitrate <-> Methylisocitrate in the cytosol. Methyl cis aconitase, no gene assigned.
- Dextrin + 2 H2O -> 2 D-Glucose in the cytosol. Maltodextrin glucosidase  dextrin, encoded by k141_83_3.
- Beta D glucose 6 phosphate <-> Beta D Glucose 1 phosphate in the cytosol. B phosphoglucomutase (EC 5.4.2.6), no gene assigned.
- H+ + L-tartrate -> CO2 + (R)-Glycerate in the cytosol. Tartrate decarboxylase (EC 4.1.1.73), encoded by k141_7_21.